Cardiolipin Biosynthesis CL(10:0/11:0/14:0/i-21:0) (SMP0175989, PW177681)

Organism: Homo sapiens
Category: Metabolic

Summary:
Cardiolipin (CL) is an important component of the inner mitochondrial membrane where it constitutes about 20% of the total lipid composition. It is essential for the optimal function of numerous enzymes that are involved in mitochondrial energy metabolism (Wikipedia). Cardiolipin biosynthesis occurs mainly in the mitochondria, but there also exists an alternative synthesis route for CDP-diacylglycerol that takes place in the endoplasmic reticulum. This second route may supplement this pathway. All membrane-localized enzymes are coloured dark green in the image. First, dihydroxyacetone phosphate (or glycerone phosphate) from glycolysis is used by the cytosolic enzyme glycerol-3-phosphate dehydrogenase [NAD(+)] to synthesize sn-glycerol 3-phosphate. Second, the mitochondrial outer membrane enzyme glycerol-3-phosphate acyltransferase esterifies an acyl-group to the sn-1 position of sn-glycerol 3-phosphate to form 1-acyl-sn-glycerol 3-phosphate (lysophosphatidic acid or LPA). Third, the enzyme 1-acyl-sn-glycerol-3-phosphate acyltransferase converts LPA into phosphatidic acid (PA or 1,2-diacyl-sn-glycerol 3-phosphate) by esterifying an acyl-group to the sn-2 position of the glycerol backbone. PA is then transferred to the inner mitochondrial membrane to continue cardiolipin synthesis. Fourth, magnesium-dependent phosphatidate cytidylyltransferase catalyzes the conversion of PA into CDP-diacylglycerol. Fifth, CDP-diacylglycerol--glycerol-3-phosphate 3-phosphatidyltransferase synthesizes phosphatidylglycerophosphate (PGP). Sixth, phosphatidylglycerophosphatase and protein-tyrosine phosphatase dephosphorylates PGP to form phosphatidylglycerol (PG). Last, cardiolipin synthase catalyzes the synthesis of cardiolipin by transferring a phosphatidyl group from a second CDP-diacylglycerol to PG. It requires a divalent metal cation cofactor.

Proteins:
Glycerol-3-phosphate dehydrogenase [NAD(+)], cytoplasmic (GPD1, P21695); 1-Acyl-sn-glycerol-3-phosphate acyltransferase epsilon (AGPAT5, Q9NUQ2); Phosphatidate cytidylyltransferase 2 (CDS2, O95674); CDP-diacylglycerol--glycerol-3-phosphate 3-phosphatidyltransferase, mitochondrial (PGS1, Q32NB8); Phosphatidylglycerophosphatase and protein-tyrosine phosphatase 1 (PTPMT1, Q8WUK0); Cardiolipin synthase (CRLS1, Q9UJA2); Glycerol-3-phosphate acyltransferase

Genes in the diagram:
GPAM

Metabolites:
Coenzyme A; Cytidine monophosphate; Cytidine triphosphate; Decanoyl-CoA; Dihydroxyacetone phosphate; Glycerol 3-phosphate; Hydrogen Ion; LysoPA(10:0/0:0); NAD; NADH; PG(16:0/16:0); Phosphate; Pyrophosphate; Undecanoyl-CoA; Water

Reactions among these elements:
1. Dihydroxyacetone phosphate + NADH => Glycerol 3-phosphate + NAD; catalysed by Glycerol-3-phosphate dehydrogenase [NAD(+)], cytoplasmic (GPD1)
2. Decanoyl-CoA + Glycerol 3-phosphate => Coenzyme A + LysoPA(10:0/0:0); catalysed by Glycerol-3-phosphate acyltransferase (GPAM), glycerol-3-phosphate acyltransferase

References:
PMID 16678169, PMID 21173190, PMID 22409430, PMID 18238778, PMID 16460752, PMID 24549054, PMID 7772607, PMID 14702039, PMID 17974005